One subsystem of AGORA2 Escherichia coli DEC2E, a genome-scale metabolic model of Escherichia coli DEC2E, version 2.01: 15 reactions and 24 genes.

- 6-Phospho-D-galactose ⇌ D-Tagatose 6-phosphate in the cytosol. galactose-6-phosphate isomerase (EC 5.3.1.26), encoded by BD19_RS23275 or WP_000151734.1.
- Galactitol 1-phosphate + NAD+ ⇌ H+ + NADH + D-Tagatose 6-phosphate in the cytosol. Galactitol-1-phosphate dehydrogenase (EC 1.1.1.251), encoded by (WP_000844233.1 or BD19_RS13040) or (BD19_RS13040 or WP_000844233.1).
- D-Galactonate → 2-Dehydro-3-deoxy-D-galactonate + H2O in the cytosol. galactonate dehydratase (EC 4.2.1.6), encoded by (BD19_RS04195 or WP_000705008.1) or (BD19_RS04195 or WP_000705008.1).
- 2-Dehydro-3-deoxy-D-galactonate + ATP → 2-Dehydro-3-deoxy-D-galactonate 6-phosphate + ADP + H+ in the cytosol. 2-dehydro-3-deoxygalactonokinase (EC 2.7.1.58), encoded by BD19_RS04185.
- 2-Dehydro-3-deoxy-D-galactonate 6-phosphate ⇌ Glyceraldehyde 3-phosphate + Pyruvate in the cytosol. 2-dehydro-3-deoxy-6-phosphogalactonate aldolase (EC 4.1.2.21), encoded by BD19_RS04190 or BD19_RS07475.
- D-Tagatose 1,6-biphosphate ⇌ Dihydroxyacetone phosphate + Glyceraldehyde 3-phosphate in the cytosol. Tagatose-bisphosphate aldolase (EC 4.1.2.40), encoded by BD19_RS12840 or BD19_RS07105.
- Galactitol 1-phosphate + NAD+ ⇌ L-Tagatose 6-phosphate + NADH in the cytosol. galactitol-1-phosphate:NAD+ oxidoreductase, encoded by WP_000844233.1 or BD19_RS13040.
- 3-Ketolactose + H2O ⇌ 3-Keto-beta-D-galactose + beta D-glucose in the cytosol. 3-Ketolactose galactohydrolase, encoded by BD19_RS21960 or WP_000177862.1.
- H2O + Lactose → D-Galactose + D-glucose in the cytosol. b-galactosidase (EC 3.2.1.23), encoded by (BD19_RS21960 or WP_000177862.1) or (WP_000177862.1 or BD19_RS21960).
- ATP + D-Galactose → ADP + D-galactopyranose 1-phosphate + H+ in the cytosol. Galactokinase (EC 2.7.1.6), encoded by WP_000053454.1 or BD19_RS20245.
- D-galactopyranose 1-phosphate + H+ + UTP ⇌ Diphosphate + UDP-D-galactose(2-) in the cytosol. Galactose-1-Phosphate Uridylyltransferase (EC 2.7.7.10, 2.7.7.64), encoded by WP_000191523.1 or BD19_RS20240.
- UDPglucose ⇌ UDP-D-galactose(2-) in the cytosol. UDPglucose 4-Epimerase (EC 5.1.3.2), encoded by BD19_RS13310 or WP_001265446.1 or BD19_RS20235.
- D-galactopyranose 1-phosphate + UDPglucose ⇌ D-Glucose 1-phosphate + UDP-D-galactose(2-) in the cytosol. UDPglucose-Hexose-1-Phosphate Uridylyltransferase (EC 2.7.7.12), no gene assigned.
- D-Glucose 1-phosphate + H+ + UTP ⇌ Diphosphate + UDPglucose in the cytosol. UTP-Glucose-1-Phosphate Uridylyltransferase (EC 2.7.7.9), encoded by BD19_RS13315 or BD19_RS17425 or WP_000718995.1.
- 1,4-Lactone + H2O ⇌ 4-Hydroxyacid + H+ in the cytosol. 1,4-Lactone hydroxyacylhydrolase, encoded by WP_000635534.1.

Subsystem: Galactose metabolism